Folate biosynthesis in [Clostridium] sp. CAG:62 (metagenomic species pangenome msp_0093)
Subsystem of Gut microbiome atlas model msp_0093, a genome-scale metabolic model of [Clostridium] sp. CAG:62 (metagenomic species pangenome msp_0093). It holds 12 reactions.
The model file names no subsystems; reactions are grouped by the subsystem or pathway that their identifiers have in BiGG, VMH, KEGG or MetaCyc, so a group may be only a fragment of its pathway.

reaction | equation | compartment | EC | gene rule | PMID
rxn00302: GTP 7,8-8,9-dihydrolase | H2O + GTP → Formamidopyrimidine nucleoside triphosphate | cytosol | 3.5.4.16 | - | -
rxn03419: Formamidopyrimidine nucleoside triphosphate 7,8-8,9-dihydrolase | H2O + Formamidopyrimidine nucleoside triphosphate ⇌ Formate + H+ + 2,5-Diaminopyrimidine nucleoside triphosphate | cytosol | 3.5.4.16 | - | -
rxn03421: GTP 7,8-8,9-dihydrolase | 2,5-Diaminopyrimidine nucleoside triphosphate ⇌ 2,5-Diamino-6-(5'-triphosphoryl-3',4'-trihydroxy-2'-oxopentyl)- amino-4-oxopyrimidine | cytosol | 3.5.4.16, 6.-.-.- | - | -
rxn03174: 2-Amino-4-hydroxy-6-(erythro-1,2,3-trihydroxypropyl) | 2,5-Diamino-6-(5'-triphosphoryl-3',4'-trihydroxy-2'-oxopentyl)- amino-4-oxopyrimidine → H2O + 7,8-Dihydroneopterin 3'-triphosphate | cytosol | 3.5.4.16 | - | -
rxn03167: 2-Amino-4-hydroxy-6-(erythro-1,2,3-trihydroxypropyl) | 3 H2O + 7,8-Dihydroneopterin 3'-triphosphate → 3 Phosphate + 3 H+ + Dihydroneopterin | cytosol | 3.1.3.1 | - | -
rxn02504: 2-Amino-4-hydroxy-6-(D-erythro-1,2,3-trihydroxypropyl)-7,8- | Dihydroneopterin ⇌ Glycolaldehyde + 6-hydroxymethyl dihydropterin | cytosol | 4.1.2.25 | - | -
rxn02200: 2-Amino-4-hydroxy-6-hydroxymethyl-7,8-dihydropteridine:4- | ABEE + 6-hydroxymethyl dihydropterin → H2O + Dihydropteroate | cytosol | 2.5.1.15 | - | -
rxn01603: 7,8-dihydropteroate:L-glutamate ligase (ADP-forming) | ATP + L-Glutamate + Dihydropteroate → ADP + Phosphate + H+ + Dihydrofolate | cytosol | 6.3.2.12, 6.3.2.17 | - | -
rxn02503: ATP:2-amino-4-hydroxy-6-hydroxymethyl-7,8-dihydropteridine | ATP + 6-hydroxymethyl dihydropterin → AMP + 2-Amino-4-hydroxy-6-hydroxymethyl-7-8-dihydropteridinediphosphate | cytosol | 2.7.6.3 | - | -
rxn02201: 2-Amino-4-hydroxy-6-hydroxymethyl-7,8-dihydropteridine- | ABEE + 2-Amino-4-hydroxy-6-hydroxymethyl-7-8-dihydropteridinediphosphate → PPi + Dihydropteroate | cytosol | 2.5.1.15 | - | -
rxn00689: Tetrahydrofolate:L-glutamate gamma-ligase (ADP-forming) | ATP + L-Glutamate + Tetrahydrofolate → ADP + Phosphate + H+ + THF-L-glutamate | cytosol | 6.3.2.17 | - | -
rxn03841: 4-amino-4-deoxychorismate pyruvate-lyase | ADC → Pyruvate + H+ + ABEE | cytosol | 4.1.3.38 | - | -